One subsystem of Model Exported from COBRA Toolbox (emilpaulitz/PCM), a genome-scale metabolic model of Arabidopsis thaliana: 3 reactions and 23 genes.

1. GCEA kinase, EC 2.7.1.31
   Adenosine 5-triphosphate + Glycerate → Adenosine 5-diphosphate + H+, proton + 3-Phosphoglycerate  (chloroplast)
   Genes: lcl_NC_003070.9_prot_NP_001077855.1_12530 or lcl_NC_003070.9_prot_NP_001185447.1_12527 or lcl_NC_003070.9_prot_NP_001320273.1_12529 or lcl_NC_003070.9_prot_NP_001320274.1_12532 or lcl_NC_003070.9_prot_NP_001320275.1_12531 or lcl_NC_003070.9_prot_NP_001320276.1_12533 or lcl_NC_003070.9_prot_NP_849912.1_12526
   KEGG R01514

2. RuBisCO, EC 4.1.1.39
   O2, oxygen + Ribulose 1,5-bisphosphate + 3 rubisco carboxylation/oxygenation constraint → 2 H+, proton + 3-Phosphoglycerate + 2-Phosphoglycolate  (chloroplast)
   Genes: (lcl_NC_000932.1_prot_NP_051067.1_30 and (lcl_NC_003070.9_prot_NP_176880.1_10082 or lcl_NC_003070.9_prot_NP_974098.1_10083 or lcl_NC_003076.8_prot_NP_001031981.1_5503 or lcl_NC_003076.8_prot_NP_001119331.1_5505 or lcl_NC_003076.8_prot_NP_001318696.1_5507 or lcl_NC_003076.8_prot_NP_198657.1_5504 or lcl_NC_003076.8_prot_NP_198658.1_5506 or lcl_NC_003076.8_prot_NP_198659.1_5508)) or (lcl_NC_000932.1_prot_NP_051067.1_30 and (lcl_NC_003070.9_prot_NP_176880.1_10082 or lcl_NC_003070.9_prot_NP_974098.1_10083 or lcl_NC_003076.8_prot_NP_001031981.1_5503 or lcl_NC_003076.8_prot_NP_001119331.1_5505 or lcl_NC_003076.8_prot_NP_001318696.1_5507 or lcl_NC_003076.8_prot_NP_198657.1_5504 or lcl_NC_003076.8_prot_NP_198658.1_5506 or lcl_NC_003076.8_prot_NP_198659.1_5508)) or (lcl_NC_000932.1_prot_NP_051067.1_30 and (lcl_NC_003070.9_prot_NP_176880.1_10082 or lcl_NC_003070.9_prot_NP_974098.1_10083 or lcl_NC_003076.8_prot_NP_001031981.1_5503 or lcl_NC_003076.8_prot_NP_001119331.1_5505 or lcl_NC_003076.8_prot_NP_001318696.1_5507 or lcl_NC_003076.8_prot_NP_198657.1_5504 or lcl_NC_003076.8_prot_NP_198658.1_5506 or lcl_NC_003076.8_prot_NP_198659.1_5508)) or (lcl_NC_000932.1_prot_NP_051067.1_30 and (lcl_NC_003070.9_prot_NP_176880.1_10082 or lcl_NC_003070.9_prot_NP_974098.1_10083 or lcl_NC_003076.8_prot_NP_001031981.1_5503 or lcl_NC_003076.8_prot_NP_001119331.1_5505 or lcl_NC_003076.8_prot_NP_001318696.1_5507 or lcl_NC_003076.8_prot_NP_198657.1_5504 or lcl_NC_003076.8_prot_NP_198658.1_5506 or lcl_NC_003076.8_prot_NP_198659.1_5508))
   KEGG R03140

3. 2-phosphoglycolate phosphohydrolase, EC 3.1.3.18
   H2O, water + 2-Phosphoglycolate → Orthophosphate + Glycolate  (chloroplast)
   Genes: lcl_NC_003076.8_prot_NP_001119316.1_5198 or lcl_NC_003076.8_prot_NP_001119317.1_5201 or lcl_NC_003076.8_prot_NP_001119318.1_5217 or lcl_NC_003076.8_prot_NP_001190427.1_5200 or lcl_NC_003076.8_prot_NP_001190428.1_5218 or lcl_NC_003076.8_prot_NP_198485.2_5199 or lcl_NC_003076.8_prot_NP_198495.1_5216

Genes: lcl_NC_003076.8_prot_NP_001119316.1_5198, lcl_NC_003076.8_prot_NP_001119317.1_5201, lcl_NC_003076.8_prot_NP_001119318.1_5217, lcl_NC_003076.8_prot_NP_001190427.1_5200, lcl_NC_003076.8_prot_NP_001190428.1_5218, lcl_NC_003076.8_prot_NP_198485.2_5199, lcl_NC_003076.8_prot_NP_198495.1_5216, lcl_NC_003070.9_prot_NP_001077855.1_12530, lcl_NC_003070.9_prot_NP_001185447.1_12527, lcl_NC_003070.9_prot_NP_001320273.1_12529, lcl_NC_003070.9_prot_NP_001320274.1_12532, lcl_NC_003070.9_prot_NP_001320275.1_12531, lcl_NC_003070.9_prot_NP_001320276.1_12533, lcl_NC_003070.9_prot_NP_849912.1_12526, lcl_NC_000932.1_prot_NP_051067.1_30, lcl_NC_003070.9_prot_NP_176880.1_10082, lcl_NC_003070.9_prot_NP_974098.1_10083, lcl_NC_003076.8_prot_NP_001031981.1_5503, lcl_NC_003076.8_prot_NP_001119331.1_5505, lcl_NC_003076.8_prot_NP_001318696.1_5507, lcl_NC_003076.8_prot_NP_198657.1_5504, lcl_NC_003076.8_prot_NP_198658.1_5506, lcl_NC_003076.8_prot_NP_198659.1_5508

Subsystem: MetaCyc:photorespiration III